Heme synthesis in Escherichia coli O111 H11 str CFSAN001630
Subsystem of AGORA2 Escherichia coli O111 H11 str CFSAN001630, a genome-scale metabolic model of Escherichia coli O111 H11 str CFSAN001630, version 2.01. It holds 9 reactions and 8 genes.

1. Ferrochelatase, Cytosol (FCLTc)
   Fe2+ + Protoporphyrin → 2 H+ + Protoheme  (cytosol)
   Genes: CFSAN001630_RS28110

2. Heme O synthase (HEMEOS), EC 2.5.1.-
   Farnesyl diphosphate + H2O + Protoheme → Heme O + Diphosphate  (cytosol)
   Genes: CFSAN001630_RS28345

3. glutamate-1-semialdehyde aminotransferase (G1SAT), EC 5.4.3.8
   L-Glutamate 1-semialdehyde ⇌ 5-Amino-4-oxopentanoate  (cytosol)
   Genes: CFSAN001630_RS04295

4. Porphobilinogen Synthase (PPBNGS), EC 4.2.1.24
   2 5-Amino-4-oxopentanoate → 2 H2O + H+ + Porphobilinogen  (cytosol)
   Genes: CFSAN001630_RS11985

5. Hydroxymethylbilane Synthase (HMBS), EC 2.5.1.61, 4.3.1.8
   H2O + 4 Porphobilinogen → Hydroxymethylbilane + 4 Ammonium  (cytosol)
   Genes: CFSAN001630_RS24790

6. Uroporphyrinogen-Iii Synthase (UPP3S), EC 4.2.1.75
   Hydroxymethylbilane → H2O + Uroporphyrinogen III  (cytosol)
   Genes: CFSAN001630_RS24795

7. Uroporphyrinogen Decarboxylase (Uroporphyrinogen Iii) (UPPDC1), EC 4.1.1.37
   4 H+ + Uroporphyrinogen III → 4 CO2 + Coproporphyrinogen III  (cytosol)
   Genes: CFSAN001630_RS27785

8. Coproporphyrinogen Oxidase (O2 Required) (CPPPGO), EC 1.3.3.3
   Coproporphyrinogen III + 2 H+ + O2 → 2 CO2 + 2 H2O + Protoporphyrinogen IX  (cytosol)
   Genes: CFSAN001630_RS18935

9. uroporphyrinogen decarboxylase (uroporphyrinogen I) (UPPDC2b), EC 4.1.1.37
   UroporphyrinogenI + 4 H+ → 4 CO2 + Coproporphyrinogen I  (cytosol)
   Genes: CFSAN001630_RS27785